AGORA 1.03 Rothia mucilaginosa DY-18: Valine, leucine, and isoleucine metabolism
Organism: Rothia mucilaginosa DY-18
27 reactions and 18 genes.

- dihydrolipoamide + Isovaleryl-CoA <-> S-(2-Methylbutanoyl)-dihydrolipoamide + CoA in the cytosol. 3-methylbutanoyl-CoA:enzyme N6-(dihydrolipoyl)lysine, encoded by g.2950.peg.1322.
- 2-methylbutanoyl-CoA(4-) + dihydrolipoamide <-> S-(2-Methylbutanoyl)-dihydrolipoamide + CoA in the cytosol. (S)-2-methylbutanoyl-CoA:enzyme N6-(dihydrolipoyl)lysine S-(2-methylbutanoyl)transferase, encoded by g.2950.peg.1322.
- (R)-2,3-Dihydroxy-3-methylbutanoate -> 3-methyl-2-oxobutanoate + H2O in the cytosol. dihydroxy-acid dehydratase (2,3-dihydroxy-3-methylbutanoate) (EC 4.2.1.9), encoded by 680646.3.peg.1566.
- 3-Carboxy-3-hydroxy-4-methylpentanoate + CoA + H+ <-> 3-methyl-2-oxobutanoate + Acetyl-CoA + H2O in the cytosol. 3-methyl-2-oxobutanoate synthase, encoded by 680646.3.peg.887.
- 3-methyl-2-oxobutanoate + CoA + NAD+ -> CO2 + isobutyryl-CoA(4-) + NADH in the cytosol. 2-oxoisovalerate dehydrogenase (acylating; 3-methyl-2-oxobutanoate) (EC 1.2.1.25), no gene assigned.
- 2 isobutyryl-CoA(4-) + O2 -> 2 2-Methylprop-2-enoyl-CoA + 2 H2O in the cytosol. acyl-CoA dehydrogenase (Isobutiryl-CoA) (EC 1.3.99.2), encoded by g.2950.peg.1625.
- dihydrolipoamide + isobutyryl-CoA(4-) <-> S-(2-Methylpropanoyl)-dihydrolipoamide + CoA in the cytosol. 2-methylpropanoyl-coa[c]:enzyme N6-(dihydrolipoyl)lysine, encoded by g.2950.peg.1322.
- 2-Oxoglutarate + L-valine <-> 3-methyl-2-oxobutanoate + L-glutamate(1-) in the cytosol. Valine Transaminase (EC 2.6.1.42, 2.6.1.6), encoded by 680646.3.peg.664.
- 2-Oxoglutarate + L-isoleucine <-> 3-methyl-2-oxopentanoate + L-glutamate(1-) in the cytosol. Isoleucine Transaminase (EC 2.6.1.42), encoded by 680646.3.peg.664.
- 3-methyl-2-oxopentanoate + CoA + NAD+ -> 2-methylbutanoyl-CoA(4-) + CO2 + NADH in the cytosol. 2-oxoisovalerate dehydrogenase (acylating; 3-methyl-2-oxopentanoate) (EC 1.2.1, 1.2.1.25), encoded by unknown gene.
- 2 2-methylbutanoyl-CoA(4-) + O2 -> 2 2-methylcrotonoyl-CoA(4-) + 2 H2O in the cytosol. (S)-2-methylbutanoyl-CoA:oxygen 2,3-oxidoreductase (EC 1.3.99.2), encoded by g.2950.peg.1625.
- 2-Oxoglutarate + L-leucine <-> 4-methyl-2-oxopentanoate + L-glutamate(1-) in the cytosol. Leucine Transaminase (EC 2.6.1.42, 2.6.1.6, 2.6.1.67), encoded by 680646.3.peg.664.
- 3-Carboxy-2-hydroxy-4-methylpentanoate + NAD+ <-> 3-Carboxy-4-methyl-2-oxopentanoate + H+ + NADH in the cytosol. 3-isopropylmalate dehydrogenase (EC 1.1.1.85), encoded by 680646.3.peg.663.
- 3-Carboxy-4-methyl-2-oxopentanoate + H+ -> 4-methyl-2-oxopentanoate + CO2 in the cytosol. 2-Oxo-4-methyl-3-carboxypentanoate decarboxylation (EC 1.1.1.85), encoded by g.2950.peg.1066.
- 3-Carboxy-2-hydroxy-4-methylpentanoate <-> 2-Isopropylmaleate + H2O in the cytosol. 3-isopropylmalate dehydratase (EC 4.2.1.33), encoded by 680646.3.peg.696 or 680646.3.peg.697.
- 2-Isopropylmaleate + H2O <-> 3-Carboxy-3-hydroxy-4-methylpentanoate in the cytosol. 2-isopropylmalate hydratase (EC 4.2.1.33), encoded by g.2950.peg.1671 or g.2950.peg.1498 or (g.2950.peg.1498 and g.2950.peg.1671).
- (R)-2,3-Dihydroxy-3-methylbutanoate + NADP+ <-> (S)-2-Acetolactate + H+ + NADPH in the cytosol. ketol-acid reductoisomerase (2,3-dihydroxy-3-methylbutanoate) (EC 1.1.1.383, 1.1.1.86), encoded by 680646.3.peg.654.
- (S)-2-Acetolactate + Thiamine diphosphate <-> Hydroxy ethyl Thiamin diphosphate + pyruvate in the cytosol. 2-Acetolactate pyruvate-lyase (carboxylating) (EC 2.2.1.6), encoded by 680646.3.peg.652 or 680646.3.peg.653.
- 2-Oxobutanoate + Hydroxy ethyl Thiamin diphosphate <-> (S)-2-Aceto-2-hydroxybutanoate + Thiamine diphosphate in the cytosol. (S)-2-Aceto-2-hydroxybutanoate pyruvate-lyase (carboxylating), encoded by 680646.3.peg.652 or 680646.3.peg.653.
- (S)-2-Aceto-2-hydroxybutanoate <-> (R)-3-Hydroxy-3-methyl-2-oxopentanoate in the cytosol. (S)-2-Aceto-2-hydroxybutanoate isomerase, encoded by g.2950.peg.1613 or g.2950.peg.1613.
- (R)-2,3-Dihydroxy-3-methylpentanoate + NADP+ <-> (R)-3-Hydroxy-3-methyl-2-oxopentanoate + H+ + NADPH in the cytosol. (R)-2,3-Dihydroxy-3-methylpentanoate:NADP+ oxidoreductase, encoded by g.2950.peg.1613 or g.2950.peg.1613.
- (S)-2-Aceto-2-hydroxybutanoate + H+ + NADPH <-> (R)-2,3-Dihydroxy-3-methylpentanoate + NADP+ in the cytosol. ketol-acid reductoisomerase (2-Acetolactate) (EC 1.1.1.86), encoded by 680646.3.peg.654.
- (R)-2,3-Dihydroxy-3-methylpentanoate -> 3-methyl-2-oxopentanoate + H2O in the cytosol. Dihydroxy-acid dehydratase (2,3-dihydroxy-3-methylpentanoate) (EC 4.2.1.9), encoded by 680646.3.peg.1566.
- H+ + pyruvate + Thiamine diphosphate -> CO2 + Hydroxy ethyl Thiamin diphosphate in the cytosol. pyruvatethiamin diphosphate acetaldehydetransferase, encoded by 680646.3.peg.652 or 680646.3.peg.653.
- S-Acetyldihydrolipoamide + Thiamine diphosphate -> Hydroxy ethyl Thiamin diphosphate + lipoamide in the cytosol. Lipoamide synthase, encoded by g.2950.peg.1108 or (g.2950.peg.343 and g.2950.peg.718).
- (S)-2-Acetolactate <-> 2-Oxo-3-hydroxyisovalerate in the cytosol. (S)-2-Acetolactate isomerase, encoded by g.2950.peg.1613.
- (R)-2,3-Dihydroxy-3-methylbutanoate + NADP+ <-> 2-Oxo-3-hydroxyisovalerate + H+ + NADPH in the cytosol. ketol-acid reductoisomerase (2,3-dihydroxy-3-methylbutanoate), encoded by 680646.3.peg.654.